One subsystem of Path2Models BMID000000141238, a genome-scale metabolic model of Bacillus cereus subsp. cytotoxis (strain NVH 391-98): 29 reactions and 27 genes.
The model assigns no subsystems; reactions are grouped by the KEGG pathway of their KEGG reaction, so a group may be only a fragment of its pathway. Arrows are two-way because the pipeline did not curate directions.

reaction | equation | compartment | EC | gene rule | PMID
dihydrofolate:NAD+ oxidoreductase | H(+) + NADH(2-) + folate <=> dihydrofolate(2-) + NAD(+) | intracellular | 1.5.1.3 | BCER98_RS08545 | -
5,6,7,8-tetrahydrofolate:NAD+ oxidoreductase | H(+) + NADH(2-) + dihydrofolate(2-) <=> (6S)-5,6,7,8-tetrahydrofolate + NAD(+) | intracellular | 1.5.1.3 | BCER98_RS08545 | -
5,6,7,8-tetrahydrofolate:NAD+ oxidoreductase | 2 H(+) + 2 NADH(2-) + folate <=> (6S)-5,6,7,8-tetrahydrofolate + 2 NAD(+) | intracellular | 1.5.1.3 | BCER98_RS08545 | -
5,6,7,8-tetrahydrofolate:NADP+ oxidoreductase | H(+) + dihydrofolate(2-) + NADPH <=> NADP(+) + (6S)-5,6,7,8-tetrahydrofolate | intracellular | 1.5.1.3 | BCER98_RS08545 or MetaCyc_GH2A_1753_MONOMER | -
dihydrofolate:NADP+ oxidoreductase | H(+) + NADPH + folate <=> dihydrofolate(2-) + NADP(+) | intracellular | 1.5.1.3 | BCER98_RS08545 | -
7,8-dihydropteroate:L-glutamate ligase (ADP-forming) | H(+) + dihydrofolate(2-) + ADP + phosphate <=> ATP + L-glutamate + 7,8-dihydropteroate | intracellular | 6.3.2.12, 6.3.2.17 | BCER98_RS16005 or MetaCyc_GH2A_3281_MONOMER | -
2-amino-4-hydroxy-6-hydroxymethyl-7,8-dihydropteridine-diphosphate:4-aminobenzoate 2-amino-4-hydroxydihydropteridine-6-methenyltransferase | 2-Amino-4-hydroxy-6-hydroxymethyl-7,8-dihydropteridine diphosphate + 4-aminobenzoate <=> diphosphate(3-) + 7,8-dihydropteroate | intracellular | 2.5.1.15 | folP or MetaCyc_GH2A_81_MONOMER | -
2-amino-4-hydroxy-6-hydroxymethyl-7,8-dihydropteridine:4-aminobenzoate 2-amino-4-hydroxydihydropteridine-6-methenyltransferase | H2O + 7,8-dihydropteroate <=> 4-aminobenzoate + 2-amino-6-(hydroxymethyl)-7,8-dihydropteridin-4-ol | intracellular | 2.5.1.15 | folP | -
ATP:2-amino-4-hydroxy-6-hydroxymethyl-7,8-dihydropteridine 6'-pyrophosphotransferase | H(+) + 2-Amino-4-hydroxy-6-hydroxymethyl-7,8-dihydropteridine diphosphate + AMP <=> ATP + 2-amino-6-(hydroxymethyl)-7,8-dihydropteridin-4-ol | intracellular | 2.7.6.3 | folK or MetaCyc_GH2A_83_MONOMER | -
2-amino-4-hydroxy-6-(D-erythro-1,2,3-trihydroxypropyl)-7,8-dihydropteridine glycolaldehyde-lyase | 7,8-dihydroneopterin <=> glycolaldehyde + 2-amino-6-(hydroxymethyl)-7,8-dihydropteridin-4-ol | intracellular | 4.1.2.25 | folB or MetaCyc_GH2A_82_MONOMER | -
4-amino-4-deoxychorismate pyruvate-lyase | H(+) + pyruvate + 4-aminobenzoate <=> 4-amino-4-deoxychorismate(1-) | intracellular | 4.1.3.38 | pabC or MetaCyc_GH2A_80_MONOMER | -
chorismate:L-glutamine aminotransferase | chorismate(2-) + L-glutamine zwitterion <=> 4-amino-4-deoxychorismate(1-) + L-glutamate | intracellular | 2.6.1.85 | trpE or pabA or MetaCyc_GH2A_16_MONOMER | -
Tetrahydrofolyl-[Glu](n):L-glutamate gamma-ligase (ADP-forming) | Tetrahydrofolyl-[Glu](n) + ATP + L-glutamate <=> Tetrahydrofolyl-[Glu](n) + ADP + phosphate | intracellular | 6.3.2.17 | BCER98_RS16005 | -
Tetrahydrofolate:L-glutamate gamma-ligase (ADP-forming) | ATP + (6S)-5,6,7,8-tetrahydrofolate + L-glutamate <=> a tetrahydrofolate-glutamate + ADP + phosphate | intracellular | 6.3.2.17 | BCER98_RS16005 | -
GTP 8,9-lyase (cyclic pyranopterin monophosphate-forming) | H2O + GTP <=> diphosphate(3-) + cyclic pyranopterin monophosphate hydrate | intracellular | 4.1.99.18 | moaC or moaA | -
R09395 | cyclic pyranopterin monophosphate hydrate + 2 a sulfur acceptor <=> Molybdopterin | intracellular | - | moaD or BCER98_RS17080 | -
R04638 | H2O + 7,8-dihydroneopterin 3'-triphosphate(4-) <=> H(+) + diphosphate(3-) + 7,8-dihydroneopterin 3'-phosphate(2-) | intracellular | 3.6.1.-, 3.6.1.n4 | - | -
R04621 | phosphate + 7,8-dihydroneopterin <=> 7,8-dihydroneopterin 3'-phosphate(2-) + H2O | intracellular | 3.6.1.- | - | -
5,6,7,8-tetrahydrofolate:NADP+ oxidoreductase | 2 H(+) + 2 NADPH + folate <=> 2 NADP(+) + (6S)-5,6,7,8-tetrahydrofolate | intracellular | 1.5.1.3 | BCER98_RS08545 | -
7-aminomethyl-7-carbaguanine:NADP+ oxidoreductase | 3 H(+) + 7-cyano-7-deazaguanine + 2 NADPH <=> 7-ammoniomethyl-7-deazaguanine + 2 NADP(+) | intracellular | 1.7.1.13 | queF or MetaCyc_GH2A_1179_MONOMER | -
GTP 8,9-hydrolase | H(+) + H2O + GTP <=> Formamidopyrimidine nucleoside triphosphate | intracellular | 3.5.4.16 | folE | -
formamidopyrimidine nucleoside triphosphate amidohydrolase | H2O + Formamidopyrimidine nucleoside triphosphate <=> 2 H(+) + formate + triaminopyrimidine triphosphate | intracellular | 3.5.4.16 | folE | -
2,5-Diaminopyrimidine nucleoside triphosphate mutase | H(+) + triaminopyrimidine triphosphate <=> 2,5-Diamino-6-(5'-triphosphoryl-3',4'-trihydroxy-2'-oxopentyl)- amino-4-oxopyrimidine | intracellular | 3.5.4.16 | folE | -
2-Amino-4-hydroxy-6-(erythro-1,2,3-trihydroxypropyl) dihydropteridine triphosphate hydrolase | H(+) + H2O + 7,8-dihydroneopterin 3'-triphosphate(4-) <=> 2,5-Diamino-6-(5'-triphosphoryl-3',4'-trihydroxy-2'-oxopentyl)- amino-4-oxopyrimidine | intracellular | 3.5.4.16 | folE | -
7-carboxy-7-carbaguanine:ammonia ligase (ADP-forming) | H(+) + H2O + 7-cyano-7-deazaguanine + ADP + phosphate <=> NH4(+) + ATP + 7-carboxy-7-deazaguanine | intracellular | 6.3.4.20 | queC | -
6-carboxy-5,6,7,8-tetrahydropterin ammonia-lyase | H(+) + 6-carboxy-5,6,7,8-tetrahydropterin <=> NH4(+) + 7-carboxy-7-deazaguanine | intracellular | 4.3.99.3 | queE | -
2-Amino-4-hydroxy-6-(erythro-1,2,3-trihydroxypropyl) dihydropteridine triphosphate phosphohydrolase (alkaline optimum) | 3 H2O + 7,8-dihydroneopterin 3'-triphosphate(4-) <=> 2 H(+) + 3 phosphate + 7,8-dihydroneopterin | intracellular | 3.1.3.1 | BCER98_RS15475 | -
2-amino-4-hydroxy-6-(erythro-1,2,3-trihydroxypropyl) dihydropteridine triphosphate lyase | H(+) + triphosphate(4-) + 6-pyruvoyl-5,6,7,8-tetrahydropterin <=> H(+) + 7,8-dihydroneopterin 3'-triphosphate(4-) | intracellular | 4.2.3.12 | queD or MetaCyc_GH2A_1177_MONOMER | -
7,8-dihydroneopterin 3'-triphosphate acetaldehyde-lyase (6-carboxy-5,6,7,8-tetrahydropterin and triphosphate-forming) | H(+) + H2O + 7,8-dihydroneopterin 3'-triphosphate(4-) <=> 2 H(+) + 6-carboxy-5,6,7,8-tetrahydropterin + triphosphate(4-) + acetaldehyde | intracellular | 4.1.2.50 | queD | -

Subsystem: Folate biosynthesis